One subsystem of JX_bin_31_pep (JianfengLiu1/Biohydrogen_GEMs_iMeta), a genome-scale metabolic model of an organism or community that the file does not name: 5 reactions and 4 genes.
The model file names no subsystems; reactions are grouped by the subsystem or pathway that their identifiers have in BiGG, VMH, KEGG or MetaCyc, so a group may be only a fragment of its pathway.

1. ALAS
   Glycine + H+ + Succinyl-CoA ⇌ 5-Amino-4-oxopentanoate + CO2 + Coenzyme A  (cytosol)

2. CHOLD3
   Choline + Nicotinamide adenine dinucleotide phosphate → Betaine aldehyde + H+ + Nicotinamide adenine dinucleotide phosphate - reduced  (cytosol)
   Genes: JX_bin_31_GM001125

3. DABAAT, EC 2.6.1.76
   L-2,4-Diaminobutanoate + 2-Oxoglutarate + H+ → L-Aspartate 4-semialdehyde + L-Glutamate  (cytosol)

4. Glycine-cleavage complex, EC 1.4.4.2
   Glycine + H+ + Lipoylprotein S2X → S Aminomethyldihydrolipoylprotein CH6NS2X + CO2  (cytosol)
   Genes: JX_bin_31_GM001468 or (JX_bin_31_GM001468 and JX_bin_31_GM001469)

5. Serine racemase, EC 5.1.1.10, 5.1.1.18
   L-Serine ⇌ D-Serine  (cytosol)
   Genes: JX_bin_31_GM001138

Subsystem: Glycine, serine and threonine metabolism